P1_A3 (Mvgnu/glyclact): Reactions with no subsystem
Organism: an organism or community that the file does not name
327 reactions and 13 genes.

- NADH + Phenylacetaldehyde ⇌ NAD+ + Phenylethyl alcohol in the cytosol. Aryl alcohol dehydrogenase, no gene assigned.
- Decanoyl-CoA (n-C10:0CoA) + NAD+ → Trans-Dec-2-enoyl-CoA + H+ + NADH in the cytosol. Acyl-CoA dehydrogenase (decanoyl-CoA) (EC 1.3.99.3), no gene assigned.
- Dodecanoyl-CoA (n-C12:0CoA) + NAD+ → Trans-Dodec-2-enoyl-CoA + H+ + NADH in the cytosol. Acyl-CoA dehydrogenase (dodecanoyl-CoA), no gene assigned.
- 3'-Phosphoadenylylselenate + Reduced thioredoxin → 2 H+ + Adenosine 3',5'-bisphosphate + Selenite + Oxidized thioredoxin in the cytosol. Phosphoadenylyl selenate reductase  thioredoxin, encoded by LPDLLENK_04278.
- AMP + H2O → IMP + Ammonia in the cytosol. AMP deaminase, encoded by LPDLLENK_02201.
- 2 Hydrogen peroxide → 2 H2O + O2 in the periplasm. Catalase  periplasm, no gene assigned.
- Fumarate + H+ + NADH → NAD+ + Succinate in the cytosol. Fumarate reductase NADH, encoded by LPDLLENK_03900.
- H+ + L-Malate → CO2 + L-Lactate in the cytosol. Malolactic enzyme, encoded by LPDLLENK_02685.
- Hydrogen peroxide + H+ + NADH → 2 H2O + NAD+ in the cytosol. NADH peroxidase (EC 1.11.1.1), encoded by LPDLLENK_00116.
- H+ + NADH + O2 → Hydrogen peroxide + NAD+ in the cytosol. NADH oxidase (EC 1.6.3.1, 1.6.3.3), encoded by LPDLLENK_03755.
- L Ornithine → H+ + Ammonia + L-Proline in the cytosol. Ornithine cyclodeaminase, encoded by LPDLLENK_00214.
- 0.000223 10-Formyltetrahydrofolate + 0.513689 L-Alanine + 0.000223 S-Adenosyl-L-methionine + 0.295792 L-Arginine + 0.241055 L-Asparagine + 0.241055 L-Aspartate + 54.1248 ATP + 0.005205 Calcium + 0.005205 Chloride + 0.000576 CoA + 0.0001 Co2+ + 0.133508 CTP + 0.000709 Copper + 0.09158 L-Cysteine + 0.026166 DATP + 0.027017 DCTP + 0.027017 DGTP + 0.026166 DTTP + 0.000223 FAD + 0.006715 Fe2+ + 0.007808 Iron (Fe3+) + 0.26316 L-Glutamine + 0.26316 L-Glutamate + 0.612638 Glycine + 0.215096 GTP + 48.6015 H2O + 0.094738 L-Histidine + 0.290529 L-Isoleucine + 0.195193 Potassium + 0.450531 L-Leucine + 0.343161 L-Lysine + 0.153686 L-Methionine + 0.008675 Magnesium + 0.000223 5,10-Methylenetetrahydrofolate + 0.000691 Manganese + 0.0001 Menaquinol 8 + 0.001831 NAD+ + 0.000447 NADP+ + 0.185265 L-Phenylalanine + 0.221055 L-Proline + 0.000223 Pyridoxal 5'-phosphate + 0.000223 Riboflavin C17H20N4O6 + 0.215792 L-Serine + 0.004338 Sulfate + 0.000223 5,6,7,8-Tetrahydrofolate + 0.000223 Thiamine diphosphate + 0.253687 L-Threonine + 0.056843 L-Tryptophan + 0.137896 L-Tyrosine + 0.1 Undecaprenyl-diphospho-N-acetylmuramoyl-(N-acetylglucosamine)-L-ala-D-glu-meso-2,6-diaminopimeloyl-D-ala-D-ala + 0.144104 UTP + 0.423162 L-Valine + 0.000341 Zinc → 53.95 ADP + 53.95 H+ + 53.9457 Phosphate + 0.773903 Diphosphate in the cytosol. Biomass reaction, no gene assigned.
- O2 + L-Phenylalanine → CO2 + H2O + 2 Phenylacetamide in the cytosol. L-phenylalanine oxidoreductase (decarboxylating), no gene assigned.
- H2O + 2 Phenylacetamide → H+ + Ammonia + Phenylacetic acid in the cytosol. Amidase, encoded by LPDLLENK_02428.
- 3-Phosphohydroxypyruvate + L-Glutamate ⇌ 2-Oxoglutarate + O-Phospho-L-serine in the cytosol. Phosphoserine aminotransferase, encoded by LPDLLENK_01591.
- H2O + O-Phospho-L-serine → Phosphate + L-Serine in the cytosol. O-phospho-L-serine phosphohydrolase, no gene assigned.
- Indole + L-Serine ⇌ H2O + L-Tryptophan in the cytosol. Tryptophan synthase, encoded by LPDLLENK_03340.
- Phosphate + Alpha,alpha'-Trehalose 6-phosphate → Beta D Glucose 1 phosphate + D-Glucose 6-phosphate in the cytosol. Trehalose-6-phosphate glycosidase, encoded by LPDLLENK_04259.
- GTP + Thymidine → DTMP + GDP + H+ in the cytosol. Thymidine kinase GTPThymidine, encoded by LPDLLENK_03260.
- C'-(3-Indolyl)-glycerol 3-phosphate → Glyceraldehyde 3-phosphate + Indole in the cytosol. Tryptophan synthase, encoded by LPDLLENK_03340.
- 2-3-dihydroxybenzoylserine trimer ⇌ in the extracellular space. 2-3-dihydroxybenzoylserine trimer Exchange, no gene assigned.
- Meso-2,6-Diaminoheptanedioate ⇌ in the extracellular space. Meso-2,6-Diaminoheptanedioate exchange, no gene assigned.
- 2-Aminoethylphosphonate ⇌ in the extracellular space. EX_2ameph_e, no gene assigned.
- 2-Dehydro-3-deoxy-D-gluconate ⇌ in the extracellular space. 2-Dehydro-3-deoxy-D-gluconate exchange, no gene assigned.
- 2 Hydroxymethyl phenol ⇌ in the extracellular space. 2  Hydroxymethyl phenol exchange, no gene assigned.
- N 2 methyl 3 5 dinitrophenyl 4 methyl 3 5 dinitroaniline ⇌ in the extracellular space. N  2 methyl 3 5 dinitrophenyl  4 methyl 3 5 dinitroaniline exchange, no gene assigned.
- 2 methylbutyraldehyde ⇌ in the extracellular space. 2 methylbutyraldehyde exchange, no gene assigned.
- 2-Oxobutanoate ⇌ in the extracellular space. 2-Oxobutanoate exchange, no gene assigned.
- D-Glycerate 2-phosphate ⇌ in the extracellular space. D Glycerate 2 phosphate exchange, no gene assigned.
- 2-Phosphoglycolate ⇌ in the extracellular space. 2 Phosphoglycolate exchange, no gene assigned.
- 3,4-Dihydroxyphenylacetaldehyde ⇌ in the extracellular space. 3,4-Dihydroxyphenylacetaldehyde exchange, no gene assigned.
- N N bis 3 5 dinitrotolyl amine ⇌ in the extracellular space. N N bis 3 5 dinitrotolyl  amine exchange, no gene assigned.
- 3 AMP ⇌ in the extracellular space. 3'-AMP exchange, no gene assigned.
- 3 CMP ⇌ in the extracellular space. 3'-cmp exchange, no gene assigned.
- Guanosine 3 phosphate ⇌ in the extracellular space. 3'-GMP exchange, no gene assigned.
- 3-Methylbutanoic acid ⇌ in the extracellular space. 3-Methylbutanoic acid exchange, no gene assigned.
- 3-Phospho-D-glycerate ⇌ in the extracellular space. 3 Phospho D glycerate exchange, no gene assigned.
- 3 UMP ⇌ in the extracellular space. 3'-UMP exchange, no gene assigned.
- 4-Aminobutanoate ⇌ in the extracellular space. 4-Aminobutanoate exchange, no gene assigned.
- 4-Amino-5-hydroxymethyl-2-methylpyrimidine ⇌ in the extracellular space. 4-Amino-5-hydroxymethyl-2-methylpyrimidin e exchange, no gene assigned.
- 4-Hydroxy-benzyl alcohol ⇌ in the extracellular space. 4-Hydroxy-benzyl alcohol exchange, no gene assigned.
- 4-Hydroxybenzaldehyde ⇌ in the extracellular space. 4-Hydroxybenzaldehyde exchange, no gene assigned.
- 4-Hydroxybenzoate ⇌ in the extracellular space. EX 4hbz LPAREN e RPAREN, no gene assigned.
- 4 Hydroxyphenylacetic acid C8H8O3 ⇌ in the extracellular space. 4 hydroxy phenylacetic acid exhcnage, no gene assigned.
- 4-Hydroxyphenylacetaldehyde ⇌ in the extracellular space. 4-Hydroxyphenylacetaldehyde exchange, no gene assigned.
- 4-Hydroxyphenylacetate ⇌ in the extracellular space. 4 hydroxyphenylacetate exchange, no gene assigned.
- 5-Aminopentanoate ⇌ in the extracellular space. 5 Aminopentanoate exchange, no gene assigned.
- 5-Methylthio-5-deoxy-D-ribulose 1-phosphate ⇌ in the extracellular space. EX_5mdru1p_e, no gene assigned.
- 6-Phospho-D-gluconate ⇌ in the extracellular space. 6 Phospho D gluconate exchange, no gene assigned.
- L-alanine-L-glutamate ⇌ in the extracellular space. L-alanine-L-glutamate exchange, no gene assigned.
- L-Cysteate ⇌ in the extracellular space. L-Cysteate exchange, no gene assigned.
- 3 Hydroxypentanoic acid ⇌ in the extracellular space. R  3 Hydroxypentanoic acid exchange, no gene assigned.
- L Arabinitol ⇌ in the extracellular space. L Arabinitol exchange, no gene assigned.
- L Arabinitol ⇌ in the extracellular space. L Arabinitol exchange, no gene assigned.
- Acetate ⇌ in the extracellular space. Acetate exchange, no gene assigned.
- Acetoacetate ⇌ in the extracellular space. Acetoacetate exchange, no gene assigned.
- Acetaldehyde ⇌ in the extracellular space. Acetaldehyde exchange, no gene assigned.
- N-Acetyl-D-glucosamine ⇌ in the extracellular space. N-Acetyl-D-glucosamine exchange, no gene assigned.
- N-Acetyl-D-mannosamine ⇌ in the extracellular space. N-Acetyl-D-mannosamine exchange, no gene assigned.
- N-Acetylneuraminate ⇌ in the extracellular space. N-Acetylneuraminate exchange, no gene assigned.
- Cis-Aconitate ⇌ in the extracellular space. Cisaconitate exchange, no gene assigned.
- O-Acetyl-L-serine ⇌ in the extracellular space. O-Acetyl-L-serine exchange, no gene assigned.
- R Acetoin ⇌ in the extracellular space. EX actn R LPAREN e RPAREN, no gene assigned.
- Acetamide ⇌ in the extracellular space. EX ad LPAREN e RPAREN, no gene assigned.
- 2-Oxoglutarate ⇌ in the extracellular space. 2-Oxoglutarate exchange, no gene assigned.
- Beta-Alanine ⇌ in the extracellular space. Beta-Alanine exchange, no gene assigned.
- Ala L asp L ⇌ in the extracellular space. Ala L asp L exchange, no gene assigned.
- Ala L glu L ⇌ in the extracellular space. Ala L glu L exchange, no gene assigned.
- Ala-L-Thr-L ⇌ in the extracellular space. EX_ala_L_thr__L_e, no gene assigned.
- D-Alanine ⇌ in the extracellular space. D-Alanine exchange, no gene assigned.
- L-Alanine ⇌ in the extracellular space. L-Alanine exchange, no gene assigned.
- Ala-Gln ⇌ in the extracellular space. Ala-gln exchange, no gene assigned.
- Ala-His ⇌ in the extracellular space. Ala-His exchange, no gene assigned.
- Ala-Leu ⇌ in the extracellular space. Ala-leu exchange, no gene assigned.
- D-Alanyl-D-alanine ⇌ in the extracellular space. D-Alanyl-D-alanine exchange, no gene assigned.
- L-alanylglycine ⇌ in the extracellular space. L-alanylglycine exchange, no gene assigned.
- Allantoin ⇌ in the extracellular space. Allantoin exchange, no gene assigned.
- N-Acetyl-D-glucosamine(anhydrous)N-Acetylmuramic acid ⇌ in the extracellular space. N-Acetyl-D-glucosamine(anhydrous)N-Acetylmuramic acid exchange, no gene assigned.
- L-Arabinose ⇌ in the extracellular space. L-Arabinose exchange, no gene assigned.
- Arbutin 6-phosphate ⇌ in the extracellular space. 4-Hydroxy-benzyl alcohol exchange, no gene assigned.
- Arbutin ⇌ in the extracellular space. Arbutin exchange, no gene assigned.
- L-Arginine ⇌ in the extracellular space. L-Arginine exchange, no gene assigned.
- L-Ascorbate ⇌ in the extracellular space. L-Ascorbate exchange, no gene assigned.
- L-Asparagine ⇌ in the extracellular space. L-Asparagine exchange, no gene assigned.
- Arsenite ⇌ in the extracellular space. Arsenite exchange, no gene assigned.
- Arsenate ⇌ in the extracellular space. Arsenate exchange, no gene assigned.
- D-Aspartate ⇌ in the extracellular space. D-Aspartate exchange, no gene assigned.
- L-Aspartate ⇌ in the extracellular space. L-Aspartate exchange, no gene assigned.
- Beta alanylL alanine ⇌ in the extracellular space. Beta alanyl L alanine exchange, no gene assigned.
- Beta alanyl beta alanine ⇌ in the extracellular space. Beta alanyl beta alanine exchange, no gene assigned.
- Beta alanylL glycine ⇌ in the extracellular space. Beta alanyl L glycine exchange, no gene assigned.
- Beta alanylL leucine ⇌ in the extracellular space. Beta alanyl L leucine exchange, no gene assigned.
- Beta Alaninamide ⇌ in the extracellular space. Beta Alaninamide exchange, no gene assigned.
- (R)-3-Hydroxybutanoate ⇌ in the extracellular space. (R)-3-Hydroxybutanoate transport via H+ symport, no gene assigned.
- R R 2 3 Butanediol ⇌ in the extracellular space. R R  2 3 Butanediol exchange, no gene assigned.
- Biotin ⇌ in the extracellular space. Biotin exchange, no gene assigned.
- Butanol ⇌ in the extracellular space. Butanol exchange, no gene assigned.
- Butyrate (n-C4:0) ⇌ in the extracellular space. Butyrate (n-C4:0) exchange, no gene assigned.
- Butanesulfonate ⇌ in the extracellular space. Butanesulfonate exchange, no gene assigned.
- Butanesulfonate ⇌ in the extracellular space. Butanesulfonate exchange, no gene assigned.
- Benzoate ⇌ in the extracellular space. Benzoate exchange, no gene assigned.
- Benzaldehyde ⇌ in the extracellular space. Benzaldehyde exchange, no gene assigned.
- Benzyl alcohol ⇌ in the extracellular space. Benzyl alcohol exchange, no gene assigned.
- Calcium ⇌ in the extracellular space. Calcium exchange (EC 3.6.3.8), no gene assigned.
- L-Carnosine ⇌ in the extracellular space. Exchange reaction for carnosine, no gene assigned.
- Cellobiose ⇌ in the extracellular space. Cellobiose exchange, no gene assigned.
- Cys Gly ⇌ in the extracellular space. Cys-Gly exchange, no gene assigned.
- Choline ⇌ in the extracellular space. Choline exchange, no gene assigned.
- Choline sulfate ⇌ in the extracellular space. EX chols LPAREN e RPAREN, no gene assigned.
- Chorismate ⇌ in the extracellular space. Chorismate exchange, no gene assigned.
- Citrate ⇌ in the extracellular space. Citrate exchange, no gene assigned.
- Chloride ⇌ in the extracellular space. Chloride exchange, no gene assigned.
- CO2 ⇌ in the extracellular space. CO2 exchange, no gene assigned.
- Carbon monoxide ⇌ in the extracellular space. EX co LPAREN e RPAREN, no gene assigned.
- Co2+ ⇌ in the extracellular space. Co2+ exchange, no gene assigned.
- L-Carnitine ⇌ in the extracellular space. L-Carnitine exchange, no gene assigned.
- Crotonobetaine ⇌ in the extracellular space. Crotonobetaine exchange, no gene assigned.
- Copper ⇌ in the extracellular space. Cu2+ exchange, no gene assigned.
- Cu+ ⇌ in the extracellular space. Cu+ exchange, no gene assigned.
- Hydrogen cyanide ⇌ in the extracellular space. Hydrogen cyanide exchange, no gene assigned.
- L-Cysteine ⇌ in the extracellular space. L-Cysteine exchange, no gene assigned.
- Cytidine ⇌ in the extracellular space. Cytidine exchange, no gene assigned.
- 2,3-dihydroxybenzoate ⇌ in the extracellular space. EX_d23hb_e, no gene assigned.
- Decanoate (n-C10:0) ⇌ in the extracellular space. Decanoate (n-C10:0) exchange, no gene assigned.
- Deoxycytidine ⇌ in the extracellular space. Deoxycytidine exchange, no gene assigned.
- N,N-Dimethylglycine ⇌ in the extracellular space. Exchange of N,N-Dimethylglycine, no gene assigned.
- Dimethyl sulfone ⇌ in the extracellular space. Dimethyl sulfone exchange, no gene assigned.
- Dopamine ⇌ in the extracellular space. Dopamine exchange, no gene assigned.
- Deoxyribose ⇌ in the extracellular space. Deoxy D Ribose exchange, no gene assigned.
- Ethanolamine ⇌ in the extracellular space. Ethanolamine exchange, no gene assigned.
- Ethanesulfonate ⇌ in the extracellular space. Ethanesulfonate exchange, no gene assigned.
- Ethanesulfonate ⇌ in the extracellular space. Ethanesulfonate exchange, no gene assigned.
- Ethanol ⇌ in the extracellular space. Ethanol exchange, no gene assigned.
- FAD ⇌ in the extracellular space. Exchange of Flavin adenine dinucleotide oxidized, no gene assigned.
- Formaldehyde ⇌ in the extracellular space. Formaldehyde exchange, no gene assigned.
- Fe2+ ⇌ in the extracellular space. Fe2+ exchange, no gene assigned.
- Iron (Fe3+) ⇌ in the extracellular space. Fe3+ exchange, no gene assigned.
- Fe(III)dicitrate ⇌ in the extracellular space. Fe(III)dicitrate exchange, no gene assigned.
- Ferrypyoverdine P putida KT2440 specific ⇌ in the extracellular space. Ferrypyoverdine  P putida KT2440 specific  exchange, no gene assigned.
- Fe-enterobactin ⇌ in the extracellular space. Fe-enterobactin exchange, no gene assigned.
- FMN C17H19N4O9P ⇌ in the extracellular space. FMN exchange, no gene assigned.
- Folate ⇌ in the extracellular space. EX fol LPAREN e RPAREN, no gene assigned.
- Formate ⇌ in the extracellular space. Formate exchange, no gene assigned.
- D-Fructose ⇌ in the extracellular space. D-Fructose exchange, no gene assigned.
- Fumarate ⇌ in the extracellular space. Fumarate exchange, no gene assigned.
- Sn-Glycero-3-phosphocholine ⇌ in the extracellular space. Sn-Glycero-3-phosphocholine exchange, no gene assigned.
- Glycerophosphoglycerol ⇌ in the extracellular space. Glycerophosphoglycerol exchange, no gene assigned.
- Sn-Glycero-3-phospho-1-inositol ⇌ in the extracellular space. Sn-Glycero-3-phospho-1-inositol exchange, no gene assigned.
- Glycerophosphoserine ⇌ in the extracellular space. Glycerophosphoserine exchange, no gene assigned.
- D-Galactose ⇌ in the extracellular space. D-Galactose exchange, no gene assigned.
- D-Galactarate ⇌ in the extracellular space. D-Galactarate exchange, no gene assigned.
- D-Galactonate ⇌ in the extracellular space. D-Galactonate exchange, no gene assigned.
- Galactomannan(n=4 repeat units mannose, alpha-1,4 man) ⇌ in the extracellular space. Galactomannan(n=4 repeat units mannose, beta-1,4 man) exchange, no gene assigned.
- Galactomannan(n=6 repeat units mannose, alpha-1,4 man) ⇌ in the extracellular space. Galactomannan(n=6 repeat units mannose, beta-1,4 man) exchange, no gene assigned.
- Galactitol ⇌ in the extracellular space. Galactitol exchange, no gene assigned.
- D-Galacturonate ⇌ in the extracellular space. D-Galacturonate exchange, no gene assigned.
- D-Glucosamine ⇌ in the extracellular space. D-Glucosamine exchange, no gene assigned.
- Glycolaldehyde ⇌ in the extracellular space. Glycolaldehyde exchange, no gene assigned.
- D-Glucose ⇌ in the extracellular space. D-Glucose exchange, no gene assigned.
- Alpha D-glucose ⇌ in the extracellular space. EX_glc__aD_e, no gene assigned.
- Glucomannan (n=4 repeat units, glc beta-1,4 man) ⇌ in the extracellular space. Glucomannan (n=4 repeat units, glc beta-1,4 man) exchange, no gene assigned.
- Glucomannan (n=6 repeat units, glc beta-1,4 man) ⇌ in the extracellular space. Glucomannan (n=6 repeat units, glc beta-1,4 man) exchange, no gene assigned.
- D-Glucarate ⇌ in the extracellular space. D-Glucarate exchange, no gene assigned.
- D-Glucuronate ⇌ in the extracellular space. D-Glucuronate exchange, no gene assigned.
- L-Glutamine ⇌ in the extracellular space. L-Glutamine exchange, no gene assigned.
- L-Glutamate ⇌ in the extracellular space. L-Glutamate exchange, no gene assigned.
- Gly asn L ⇌ in the extracellular space. Gly asn L exchange, no gene assigned.
- Gly asp L ⇌ in the extracellular space. Gly asp L exchange, no gene assigned.
- Gly-Cys ⇌ in the extracellular space. Gly-cys exchange, no gene assigned.
- Glycine ⇌ in the extracellular space. Glycine exchange, no gene assigned.
- Gly-Gln ⇌ in the extracellular space. EX_gly_gln_e, no gene assigned.
- Gly glu L ⇌ in the extracellular space. Gly glu L exchange, no gene assigned.
- Gly-Leu ⇌ in the extracellular space. EX_gly_leu_e, no gene assigned.
- Gly-Met ⇌ in the extracellular space. Gly-met exchange, no gene assigned.
- Gly-Phe ⇌ in the extracellular space. Gly-Phe exchange, no gene assigned.
- Gly pro L C7H12N2O3 ⇌ in the extracellular space. Gly pro L exchange, no gene assigned.
- Gly-Tyr ⇌ in the extracellular space. Gly-tyr exchange, no gene assigned.
- D-Glyceraldehyde ⇌ in the extracellular space. D-Glyceraldehyde exchange, no gene assigned.
- Glycine betaine ⇌ in the extracellular space. Glycine betaine exchange, no gene assigned.
- Glycerol 3-phosphate ⇌ in the extracellular space. Glycerol 3-phosphate exchange, no gene assigned.
- (R)-Glycerate ⇌ in the extracellular space. (R)-Glycerate exchange, no gene assigned.
- Glycerol ⇌ in the extracellular space. Glycerol exchange, no gene assigned.
- Glycolate ⇌ in the extracellular space. Glycolate exchange, no gene assigned.
- Glycylglycine ⇌ in the extracellular space. Exchange reaction for glycylglycine, no gene assigned.
- Glycine-glycine-glutamine tripeptide ⇌ in the extracellular space. EX_glyglygln_e, no gene assigned.
- Oxidized glutathione ⇌ in the extracellular space. Oxidized glutathione exchange, no gene assigned.
- Reduced glutathione ⇌ in the extracellular space. Reduced glutathione exchange, no gene assigned.
- Guanine ⇌ in the extracellular space. Guanine exchange, no gene assigned.
- Hydrogen ⇌ in the extracellular space. H2 exchange, no gene assigned.
- Hydrogen peroxide ⇌ in the extracellular space. Hydrogen peroxide exchange, no gene assigned.
- H2O ⇌ in the extracellular space. H2O exchange, no gene assigned.
- Hydrogen sulfide ⇌ in the extracellular space. Hydrogen sulfide exchange, no gene assigned.
- H+ ⇌ in the extracellular space. H+ exchange, no gene assigned.
- Bicarbonate ⇌ in the extracellular space. EX hco3 LPAREN e RPAREN, no gene assigned.
- Hexanesulfonate ⇌ in the extracellular space. Hexanesulfonate exchange, no gene assigned.
- L-Histidine ⇌ in the extracellular space. L-Histidine exchange, no gene assigned.
- L-Homoserine ⇌ in the extracellular space. L-Homoserine exchange, no gene assigned.
- Hexanoate (n-C6:0) ⇌ in the extracellular space. Hexanoate (n-C6:0) exchange, no gene assigned.
- Hypoxanthine ⇌ in the extracellular space. Hypoxanthine exchange, no gene assigned.
- Isobutyrate ⇌ in the extracellular space. Isobutyrate exchange, no gene assigned.
- Isobutanol ⇌ in the extracellular space. EX_ibtol_e, no gene assigned.
- Isocitrate ⇌ in the extracellular space. Isocitrate exchange, no gene assigned.
- Indole 3 acetaldehyde ⇌ in the extracellular space. Indole 3 acetaldehyde exchange, no gene assigned.
- L-Isoleucine ⇌ in the extracellular space. L-Isoleucine exchange, no gene assigned.
- Indole 3 acetate ⇌ in the extracellular space. EX ind3ac LPAREN e RPAREN, no gene assigned.
- Myo-Inositol ⇌ in the extracellular space. Myo-Inositol exchange, no gene assigned.
- Isethionic acid ⇌ in the extracellular space. Isethionic acid exchange, no gene assigned.
- Iron bound extracellular staphyloferrin A ⇌ in the extracellular space. EX_istfrnA_e, no gene assigned.
- Iron bound extracellular staphyloferrin B ⇌ in the extracellular space. EX_istfrnB_e, no gene assigned.
- Isethionate ⇌ in the extracellular space. Isethionate exchange, no gene assigned.
- Potassium ⇌ in the extracellular space. K+ exchange, no gene assigned.
- L-Lactate ⇌ in the extracellular space. L-Lactate exchange, no gene assigned.
- Lactose ⇌ in the extracellular space. Lactose exchange, no gene assigned.
- L-Leucine ⇌ in the extracellular space. L-Leucine exchange, no gene assigned.
- Leucylleucine ⇌ in the extracellular space. Exchange reaction for leucylleucine, no gene assigned.
- Lipoate ⇌ in the extracellular space. Lipoate exchange, no gene assigned.
- L-Lysine ⇌ in the extracellular space. L-Lysine exchange, no gene assigned.
- Lysine-glutamine-glycine tripeptide ⇌ in the extracellular space. EX_lysglugly_e, no gene assigned.
- D-Malate ⇌ in the extracellular space. D-Malate exchange, no gene assigned.
- L-Malate ⇌ in the extracellular space. L-Malate exchange, no gene assigned.
- Maltose ⇌ in the extracellular space. Maltose exchange, no gene assigned.
- Maltoheptaose ⇌ in the extracellular space. EX malthp LPAREN e RPAREN, no gene assigned.
- Maltohexaose ⇌ in the extracellular space. Maltohexaose exchange, no gene assigned.
- Maltotriose ⇌ in the extracellular space. Maltotriose exchange, no gene assigned.
- D-Mannose ⇌ in the extracellular space. D-Mannose exchange, no gene assigned.
- Methanol ⇌ in the extracellular space. Methanol exchange, no gene assigned.
- Met L ala L C8H16N2O3S ⇌ in the extracellular space. Met L ala L exchange, no gene assigned.
- D-Methionine ⇌ in the extracellular space. D-Methionine exchange, no gene assigned.
- L-Methionine ⇌ in the extracellular space. L-Methionine exchange, no gene assigned.
- L methionine R oxide ⇌ in the extracellular space. L methionine R oxide exchange, no gene assigned.
- L Methionine S oxide ⇌ in the extracellular space. L Methionine S oxide exchange, no gene assigned.
- L-methionine-R-sulfoxide ⇌ in the extracellular space. L-methionine-R-sulfoxide exchange, no gene assigned.
- L-Methionine Sulfoxide ⇌ in the extracellular space. L-Methionine S-oxide exchange, no gene assigned.
- Magnesium ⇌ in the extracellular space. Mg exchange, no gene assigned.
- S-Methyl-L-methionine ⇌ in the extracellular space. S-Methyl-L-methionine exchange, no gene assigned.
- Manganese ⇌ in the extracellular space. Mn2+ exchange, no gene assigned.
- D-Mannitol 1-phosphate ⇌ in the extracellular space. D-Mannitol 1-phosphate exchange, no gene assigned.
- D-Mannitol ⇌ in the extracellular space. D-Mannitol exchange, no gene assigned.
- Molybdate ⇌ in the extracellular space. Molybdate exchange, no gene assigned.
- Methanesulfonate ⇌ in the extracellular space. Methanesulfonate exchange, no gene assigned.
- (2R,4S)-2-methyl-2,3,3,4-tetrahydroxytetrahydrofuran ⇌ in the extracellular space. (2R,4S)-2-methyl-2,3,3,4-tetrahydroxytetrahydrofuran exchange, no gene assigned.
- Nicotinate ⇌ in the extracellular space. Nicotinate exchange, no gene assigned.
- Ammonium ⇌ in the extracellular space. Ammonia exchange, no gene assigned.
- NMN ⇌ in the extracellular space. NMN exchange, no gene assigned.
- Nitrite ⇌ in the extracellular space. Nitrite exchange, no gene assigned.
- Nitrate ⇌ in the extracellular space. Nitrate exchange, no gene assigned.
- O2 ⇌ in the extracellular space. O2 exchange, no gene assigned.
- Oxaloacetate ⇌ in the extracellular space. Oxaloacetate exchange (EC 5.3.2.2), no gene assigned.
- Octanoate (n-C8:0) ⇌ in the extracellular space. Octanoate (n-C8:0) exchange, no gene assigned.
- Orotate ⇌ in the extracellular space. Orotate exchange, no gene assigned.
- Oxalate ⇌ in the extracellular space. Oxalate exchange, no gene assigned.
- P-methyltoluene ⇌ in the extracellular space. EX p xyl LPAREN e RPAREN, no gene assigned.
- Phenylacetic acid ⇌ in the extracellular space. Phenylacetic acid exchange, no gene assigned.
- Phenylacetaldehyde ⇌ in the extracellular space. Phenylacetaldehyde exchange, no gene assigned.
- Phenylethyl alcohol ⇌ in the extracellular space. Phenylethyl alcohol exchange, no gene assigned.
- Phenethylamine ⇌ in the extracellular space. Phenethylamine exchange, no gene assigned.
- Pentanesulfonate ⇌ in the extracellular space. EX pentso3 LPAREN e RPAREN, no gene assigned.
- Phosphoenolpyruvate ⇌ in the extracellular space. Phosphoenolpyruvate exchange, no gene assigned.
- L-Phenylalanine ⇌ in the extracellular space. L-Phenylalanine exchange, no gene assigned.
- Protoheme ⇌ in the extracellular space. Protoheme exchange, no gene assigned.
- 8 Phenyloctanoic acid ⇌ in the extracellular space. 8 Phenyloctanoic acid exchange, no gene assigned.
- Phosphate ⇌ in the extracellular space. Phosphate exchange, no gene assigned.
- Pimelate ⇌ in the extracellular space. EX pime LPAREN e RPAREN, no gene assigned.
- (R)-Pantothenate ⇌ in the extracellular space. (R)-Pantothenate exchange, no gene assigned.
- Propionate (n-C3:0) ⇌ in the extracellular space. Propionate exchange, no gene assigned.
- Propanoyl phosphate ⇌ in the extracellular space. Propanoyl phosphate exchange, no gene assigned.
- 1-Propanol ⇌ in the extracellular space. Propanol exchange, no gene assigned.
- L-Proline ⇌ in the extracellular space. L-Proline exchange, no gene assigned.
- L-Prolinylglycine ⇌ in the extracellular space. L-Prolinylglycine exchange, no gene assigned.
- Proline-histidine-glutamine tripeptide ⇌ in the extracellular space. EX_prohisglu_e, no gene assigned.
- Pentanoate ⇌ in the extracellular space. Pentanoate exchange, no gene assigned.
- Putrescine ⇌ in the extracellular space. Putrescine exchange, no gene assigned.
- Pyoverdine P putida specific ⇌ in the extracellular space. Pyoverdine  P putida specific  exchange, no gene assigned.
- Pyruvate ⇌ in the extracellular space. Pyruvate exchange, no gene assigned.
- D-Ribose ⇌ in the extracellular space. D-Ribose exchange, no gene assigned.
- Riboflavin C17H20N4O6 ⇌ in the extracellular space. Riboflavin exchange, no gene assigned.
- L-Rhamnose ⇌ in the extracellular space. L-Rhamnose exchange, no gene assigned.
- Sulfur ⇌ in the extracellular space. EX s LPAREN e RPAREN, no gene assigned.
- Salmochelin-S4-Fe-III ⇌ in the extracellular space. Salmochelin S4 Fe III exchange, no gene assigned.
- Salmochelin-SX ⇌ in the extracellular space. Salmochelin SX exchange, no gene assigned.
- Salicin ⇌ in the extracellular space. Salicin exchange, no gene assigned.
- D-Sorbitol ⇌ in the extracellular space. D-Sorbitol exchange, no gene assigned.
- Selenate ⇌ in the extracellular space. Selenate exchange, no gene assigned.
- D-Serine ⇌ in the extracellular space. D-Serine exchange, no gene assigned.
- L-Serine ⇌ in the extracellular space. L-Serine exchange, no gene assigned.
- Serine-glutamine-glycine tripeptide ⇌ in the extracellular space. EX_serglugly_e, no gene assigned.
- Shikimate ⇌ in the extracellular space. Shikimate exchange, no gene assigned.
- Selenite ⇌ in the extracellular space. Selenite exchange, no gene assigned.
- Sulfite ⇌ in the extracellular space. Sulfite exchange, no gene assigned.
- Sulfate ⇌ in the extracellular space. Sulfate exchange, no gene assigned.
- Spermidine ⇌ in the extracellular space. Spermidine exchange, no gene assigned.
- Staphyloferrin A ⇌ in the extracellular space. EX_stfrnA_e, no gene assigned.
- Staphyloferrin B ⇌ in the extracellular space. EX_stfrnB_e, no gene assigned.
- Succinate ⇌ in the extracellular space. Succinate exchange, no gene assigned.
- Sucrose ⇌ in the extracellular space. Sucrose exchange, no gene assigned.
- Sulfoacetate ⇌ in the extracellular space. Sulfoacetate exchange, no gene assigned.
- Sulfoacetate ⇌ in the extracellular space. Sulfoacetate exchange, no gene assigned.
- L-tartrate ⇌ in the extracellular space. L-tartrate exchange, no gene assigned.
- Taurine ⇌ in the extracellular space. Taurine exchange, no gene assigned.
- Thiocyanate ⇌ in the extracellular space. Thiocyanate exchange, no gene assigned.
- Tagatose ⇌ in the extracellular space. EX_tgt_e, no gene assigned.
- Thiamin ⇌ in the extracellular space. Thiamin exchange, no gene assigned.
- L-Threonine ⇌ in the extracellular space. L-Threonine exchange, no gene assigned.
- Thymine ⇌ in the extracellular space. Thymine exchange, no gene assigned.
- Thymidine ⇌ in the extracellular space. Thymidine exchange, no gene assigned.
- 2 4 6 Trinitrotoluene ⇌ in the extracellular space. 2 4 6 Trinitrotoluene exchange, no gene assigned.
- Toluene ⇌ in the extracellular space. EX tol LPAREN e RPAREN, no gene assigned.
- Trehalose ⇌ in the extracellular space. Trehalose exchange, no gene assigned.
- L-Tryptophan ⇌ in the extracellular space. L-Tryptophan exchange, no gene assigned.
- Thiosulfate ⇌ in the extracellular space. Thiosulfate exchange, no gene assigned.
- Trithionate ⇌ in the extracellular space. Trithionate Exchange, no gene assigned.
- Tyramine ⇌ in the extracellular space. Tyramine exchange, no gene assigned.
- L-Tyrosine ⇌ in the extracellular space. L-Tyrosine exchange, no gene assigned.
- UDP-N-acetyl-3-O-(1-carboxyvinyl)-D-glucosamine ⇌ in the extracellular space. EX_uaccg_e, no gene assigned.
- Undecaprenyl phosphate ⇌ in the extracellular space. Undecaprenyl phosphate exchange, no gene assigned.
- Uracil ⇌ in the extracellular space. Uracil exchange, no gene assigned.
- Urate ⇌ in the extracellular space. Urate exchange, no gene assigned.
- Uridine ⇌ in the extracellular space. Uridine exchange, no gene assigned.
- L-Valine ⇌ in the extracellular space. L-Valine exchange, no gene assigned.
- Xanthine ⇌ in the extracellular space. Xanthine exchange, no gene assigned.
- Xanthosine ⇌ in the extracellular space. Xanthosine exchange, no gene assigned.
- D-Xylose ⇌ in the extracellular space. D-Xylose exchange, no gene assigned.
- L-Xylulose ⇌ in the extracellular space. L-Xylulose exchange, no gene assigned.
- Zinc ⇌ in the extracellular space. Zinc exchange, no gene assigned.
- 2-(alpha-Hydroxyethyl)thiamine diphosphate + 2-Oxobutanoate → (S)-2-Aceto-2-hydroxybutanoate + H+ + Thiamine diphosphate in the cytosol. 2-aceto-2-hydroxybutanoate synthase, encoded by LPDLLENK_02432.
- 2 H+ + Pyruvate + Thiamine diphosphate → 2-(alpha-Hydroxyethyl)thiamine diphosphate + CO2 in the cytosol. Pyruvate acetaldehydetransferase (decarboxylating), encoded by LPDLLENK_02432.
- 2-(alpha-Hydroxyethyl)thiamine diphosphate + Pyruvate → (S)-2-Acetolactate + H+ + Thiamine diphosphate in the cytosol. Acetolactate synthase, encoded by LPDLLENK_02432.

Genes: LPDLLENK_02432, LPDLLENK_04278, LPDLLENK_02428, LPDLLENK_02201, LPDLLENK_03900, LPDLLENK_02685, LPDLLENK_00116, LPDLLENK_03755, LPDLLENK_00214, LPDLLENK_01591, LPDLLENK_04259, LPDLLENK_03260, LPDLLENK_03340